One subsystem of KBase model GCF_000014465.1, a genome-scale metabolic model of Levilactobacillus brevis ATCC 367: 6 reactions and 3 genes.
The model file names no subsystems; reactions are grouped by the subsystem or pathway that their identifiers have in BiGG, VMH, KEGG or MetaCyc, so a group may be only a fragment of its pathway.

- H2O + 5-Methylthioadenosine <-> Adenine + 5-Methylthio-D-ribose in the cytosol. Methylthioadenosine methylthioribohydrolase (EC 3.2.2.16, 3.2.2.9), encoded by LVIS_RS18545. KEGG R01401.
- H2O + S-Adenosyl-homocysteine <-> Adenine + S-Ribosylhomocysteine in the cytosol. S-Adenosyl-L-homocysteine homocysteinylribohydrolase (EC 3.2.2.9), encoded by LVIS_RS18545. KEGG R00194.
- NH3 + Pyruvate + H+ + H2S -> H2O + L-Cysteine in the cytosol. L-Cysteine hydrogen-sulfide-lyase (deaminating; pyruvate-forming) (EC 4.1.99.1, 4.4.1.1, 4.4.1.28), no gene assigned. KEGG R00782.
- NH3 + 2-Oxobutyrate + MTTL -> H2O + L-Methionine in the cytosol. L-methionine methanethiol-lyase (deaminating;2-oxobutanoate-forming) (EC 4.4.1.11), no gene assigned. KEGG R00654.
- H2O + ATP + L-Methionine -> Phosphate + PPi + S-Adenosyl-L-methionine + H+ in the cytosol. ATP:L-methionine S-adenosyltransferase (EC 2.5.1.6), encoded by LVIS_RS18970. KEGG R00177.
- H2O + L-Methionine + trdox <-> L-Methionine S-oxide + trdrd in the cytosol. L-methionine:oxidized-thioredoxin S-oxidoreductase (EC 1.8.4.13, 1.8.4.14), encoded by LVIS_RS15485. KEGG R02025.

Genes: LVIS_RS18545, LVIS_RS18970, LVIS_RS15485

Subsystem: Cysteine and methionine metabolism